Pantothenate and CoA biosynthesis in Ligilactobacillus salivarius
Subsystem of Lactobacillus salivarius strain JCM 1044 (Tjmoutinho/Lactobacillus), a genome-scale metabolic model of Ligilactobacillus salivarius. It holds 11 reactions and 6 genes.
The model file names no subsystems; reactions are grouped by the subsystem or pathway that their identifiers have in BiGG, VMH, KEGG or MetaCyc, so a group may be only a fragment of its pathway.

1. ATP:pantothenate 4'-phosphotransferase, EC 2.7.1.33
   ATP + PAN ⇌ ADP + H+ + 4-phosphopantothenate  (cytosol)
   Genes: 1624__SBML_DOT5SBML_DOT__peg_._853 or 1624__SBML_DOT5SBML_DOT__peg_._853

2. (R)-4'-Phosphopantothenate:L-cysteine ligase, EC 6.3.2.5
   CTP + L-Cysteine + 4-phosphopantothenate → PPi + CMP + 2 H+ + (R)-4'-Phosphopantothenoyl-L-cysteine  (cytosol)
   Genes: 1624__SBML_DOT5SBML_DOT__peg_._1722

3. ATP:pantothenate 4'-phosphotransferase, EC 2.7.1.33
   ATP + N-Pantothenoylcysteine ⇌ ADP + H+ + (R)-4'-Phosphopantothenoyl-L-cysteine  (cytosol)
   Genes: 1624__SBML_DOT5SBML_DOT__peg_._853

4. N-[(R)-4'-Phosphopantothenoyl]-L-cysteine carboxy-lyase, EC 4.1.1.36
   H+ + (R)-4'-Phosphopantothenoyl-L-cysteine → CO2 + Phosphopantetheine  (cytosol)
   Genes: 1624__SBML_DOT5SBML_DOT__peg_._1722 and 1624__SBML_DOT5SBML_DOT__peg_._1722

5. ATP:pantetheine-4'-phosphate adenylyltransferase, EC 2.7.7.3
   ATP + Phosphopantetheine ⇌ PPi + Dephospho-CoA  (cytosol)
   Genes: 1624__SBML_DOT5SBML_DOT__peg_._72

6. ATP:dephospho-CoA 3'-phosphotransferase, EC 2.7.1.24
   ATP + Dephospho-CoA → ADP + CoA + H+  (cytosol)
   Genes: 1624__SBML_DOT5SBML_DOT__peg_._1605

7. ATP:pantothenate 4'-phosphotransferase, EC 2.7.1.33, 2.7.1.34
   ATP + Pantetheine ⇌ ADP + H+ + Phosphopantetheine  (cytosol)
   Genes: 1624__SBML_DOT5SBML_DOT__peg_._853

8. [Acyl-carrier-protein] 4'-pantetheine-phosphohydrolase, EC 3.1.4.14
   2 H+ + Phosphopantetheine + apo-ACP → H2O + ACP  (cytosol)

9. (R)-4'-Phosphopantothenate:L-cysteine ligase, EC 6.3.2.5, 6.3.2.51
   ATP + L-Cysteine + 4-phosphopantothenate → PPi + AMP + 2 H+ + (R)-4'-Phosphopantothenoyl-L-cysteine  (cytosol)
   Genes: 1624__SBML_DOT5SBML_DOT__peg_._1722

10. (R)-Pantoate:NADP+ 2-oxidoreductase, EC 1.1.1.169
   NADP + Pantoate ⇌ NADPH + H+ + 2-Dehydropantoate  (cytosol)
   Genes: 1624__SBML_DOT5SBML_DOT__peg_._698 or 1624__SBML_DOT5SBML_DOT__peg_._698

11. 5,10-Methylenetetrahydrofolate:3-methyl-2-oxobutanoate hydroxymethyltransferase, EC 2.1.2.11
   H2O + 3-Methyl-2-oxobutanoate + 5-10-Methylenetetrahydrofolate ⇌ Tetrahydrofolate + 2-Dehydropantoate  (cytosol)
   Genes: 1624__SBML_DOT5SBML_DOT__peg_._81

Genes: 1624__SBML_DOT5SBML_DOT__peg_._1722, 1624__SBML_DOT5SBML_DOT__peg_._1605, 1624__SBML_DOT5SBML_DOT__peg_._72, 1624__SBML_DOT5SBML_DOT__peg_._853, 1624__SBML_DOT5SBML_DOT__peg_._698, 1624__SBML_DOT5SBML_DOT__peg_._81